One subsystem of Gut microbiome atlas model msp_0630, a genome-scale metabolic model of [Eubacterium] sp. CAG:161 (metagenomic species pangenome msp_0630): 13 reactions.
The model file names no subsystems; reactions are grouped by the subsystem or pathway that their identifiers have in BiGG, VMH, KEGG or MetaCyc, so a group may be only a fragment of its pathway.

- 2 Pyruvate + H+ → CO2 + ALCTT in the cytosol. 2-Acetolactate pyruvate-lyase (carboxylating) (EC 2.2.1.6, 4.1.3.18), no gene assigned.
- NADPH + H+ + ALCTT → NADP + 2,3-Dihydroxy-isovalerate in the cytosol. 2,3-Dihydroxy-3-methylbutanoate:NADP+ oxidoreductase (isomerizing) (EC 1.1.1.86), no gene assigned.
- 2,3-Dihydroxy-isovalerate → H2O + 3-Methyl-2-oxobutanoate in the cytosol. 2,3-Dihydroxy-3-methylbutanoate hydro-lyase (EC 4.2.1.9), no gene assigned.
- H2O + 3-Methyl-2-oxobutanoate + 5-10-Methylenetetrahydrofolate ⇌ Tetrahydrofolate + 2-Dehydropantoate in the cytosol. 5,10-Methylenetetrahydrofolate:3-methyl-2-oxobutanoate (EC 2.1.2.11), no gene assigned.
- NADPH + H+ + 2-Dehydropantoate → NADP + Pantoate in the cytosol. (R)-Pantoate:NADP+ 2-oxidoreductase (EC 1.1.1.169), no gene assigned.
- ATP + Pantetheine → ADP + Phosphopantetheine in the cytosol. ATP:pantothenate 4'-phosphotransferase (EC 2.7.1.33, 2.7.1.34), no gene assigned.
- ATP + Phosphopantetheine ⇌ PPi + Dephospho-CoA in the cytosol. ATP:pantetheine-4'-phosphate adenylyltransferase (EC 2.7.7.3), no gene assigned.
- ATP + Dephospho-CoA → ADP + CoA in the cytosol. ATP:dephospho-CoA 3'-phosphotransferase (EC 2.7.1.24), no gene assigned.
- ATP + N-Pantothenoylcysteine ⇌ ADP + (R)-4'-Phosphopantothenoyl-L-cysteine in the cytosol. ATP:pantothenate 4'-phosphotransferase (EC 2.7.1.33), no gene assigned.
- H+ + (R)-4'-Phosphopantothenoyl-L-cysteine → CO2 + Phosphopantetheine in the cytosol. N-[(R)-4'-Phosphopantothenoyl]-L-cysteine carboxy-lyase (EC 4.1.1.36), no gene assigned.
- CoA + apo-ACP → Adenosine 3-5-bisphosphate + ACP in the cytosol. CoA:apo-[acyl-carrier-protein] pantetheinephosphotransferase (EC 2.7.8.7), no gene assigned.
- ATP + PAN → ADP + 4-phosphopantothenate in the cytosol. ATP:pantothenate 4'-phosphotransferase (EC 2.7.1.33), no gene assigned.
- CTP + L-Cysteine + 4-phosphopantothenate → PPi + CMP + (R)-4'-Phosphopantothenoyl-L-cysteine in the cytosol. phosphopantothenate-cysteine ligase (EC 6.3.2.5), no gene assigned.

Subsystem: Pantothenate and CoA biosynthesis